Tryptophan metabolism in Butyricimonas virosa DSM 23226
Subsystem of AGORA 1.03 Butyricimonas virosa DSM 23226, a genome-scale metabolic model of Butyricimonas virosa DSM 23226. It holds 4 reactions and 3 genes.

1. Acetyl Coenzyme A C-Acetyltransferase (ACACT1r), EC 2.3.1.9
   2 Acetyl-CoA ⇌ Acetoacetyl-CoA + CoA  (cytosol)
   Genes: g.207074.CDS.3362 or g.207074.CDS.3362

2. anthranilate synthase (ANS), EC 4.1.3.27
   chorismate + L-glutamine → anthranilate + L-glutamate(1-) + H+ + pyruvate  (cytosol)
   Genes: unknown gene and g.207074.CDS.2387

3. anthranilate synthase 2 (ANS2), EC 4.1.3.27
   chorismate + Ammonium → anthranilate + H2O + H+ + pyruvate  (cytosol)
   Genes: g.207074.CDS.2387 and unknown gene

4. Tryptophanase (L-tryptophan) irreversible (TRPAS2i)
   H2O + L-tryptophan → Indole + Ammonium + pyruvate  (cytosol)
   Genes: g.207074.CDS.3434

Genes: g.207074.CDS.3362, g.207074.CDS.2387, g.207074.CDS.3434